Drug metabolism - cytochrome P450 in an organism or community that the file does not name
Subsystem of iAB965_mfa_version (AJBones/PhD-Models), a genome-scale metabolic model of an organism or community that the file does not name. It holds 3 reactions and 1 gene.

- Aldophosphamide + 2 H+ + Nicotinamide adenine dinucleotide - reduced -> Alcophosphamide + Nicotinamide adenine dinucleotide in the cytoplasm. alcophosphamide:NAD+ oxidoreductase, encoded by gp_Cbei___ZERO____THREE____ZERO____FIVE__.
- 4-Hydroxy-5-phenyltetrahydro-1,3-oxazin-2-one + Nicotinamide adenine dinucleotide -> 5-Phenyl-1,3-oxazinane-2,4-dione + 2 H+ + Nicotinamide adenine dinucleotide - reduced in the cytoplasm. 4-hydroxy-5-phenyltetrahydro-1,3-oxazin-2-one:NAD+ oxidoreductase, encoded by gp_Cbei___ZERO____THREE____ZERO____FIVE__.
- 2-Phenyl-1,3-propanediol monocarbamate + Nicotinamide adenine dinucleotide -> 3-Carbamoyl-2-phenylpropionaldehyde + 2 H+ + Nicotinamide adenine dinucleotide - reduced in the cytoplasm. 2-phenyl-1,3-propanediol monocarbamate:NAD+ oxidoreductase, encoded by gp_Cbei___ZERO____THREE____ZERO____FIVE__.